Tetracycline biosynthesis in Helicobacter pylori 2017
Subsystem of Path2Models BMID000000142361, a genome-scale metabolic model of Helicobacter pylori 2017. It holds 1 reaction and 4 genes.
The model assigns no subsystems; reactions are grouped by the KEGG pathway of their KEGG reaction, so a group may be only a fragment of its pathway. Arrows are two-way because the pipeline did not curate directions.

- H(+) + malonyl-CoA(5-) + ADP + phosphate ⇌ acetyl-CoA(4-) + ATP + bicarbonate in the intracellular. Acetyl-CoA:carbon-dioxide ligase (ADP-forming) (EC 6.4.1.2), encoded by hp2017_0541 or hp2017_0934 or hp2017_1036 or hp2017_1037.